Reactions with no subsystem in Erwinia amylovora (strain CFBP1430) (part 3 of 5)
Subsystem of Path2Models BMID000000140828, a genome-scale metabolic model of Erwinia amylovora (strain CFBP1430). It holds 787 reactions and 481 genes.

325. MNXR24130_i, EC 1.1.1.100
   H(+) + a 3-oxo-cis-Δ5-dodecenoyl-[acp] + NADPH <=> a 3R-hydroxy cis Δ5-dodecenoyl-[acp] + NADP(+)  (intracellular)
   Genes: MetaCyc_GCM3_1528_MONOMER

326. MNXR24131_i, EC 4.2.1.59
   a trans-Δ3-cis-Δ5-dodecenoyl-[acp] + H2O <=> a 3R-hydroxy cis Δ5-dodecenoyl-[acp]  (intracellular)

327. MNXR64052_i, EC 1.1.1.100
   H(+) + a cis-delta7-3-oxo-C26:1-[acp] + NADPH <=> a cis-delta7-3-hydroxyC26:1-[acp] + NADP(+)  (intracellular)
   Genes: MetaCyc_GCM3_1528_MONOMER

328. MNXR64073_i, EC 1.1.1.100
   H(+) + a cis,cis-delta9,27-3-oxo-C46:2-[acp] + NADPH <=> a cis,cis-delta9,27-3-hydroxyC46:2-[acp] + NADP(+)  (intracellular)
   Genes: MetaCyc_GCM3_1528_MONOMER

329. MNXR64065_i, EC 1.1.1.100
   H(+) + a cis,cis-delta15,27-3-oxo-C46:2-[acp] + NADPH <=> a cis,cis-delta15,27-3-hydroxyC46:2-[acp] + NADP(+)  (intracellular)
   Genes: MetaCyc_GCM3_1528_MONOMER

330. MNXR63197_i
   H(+) + 3-oxo-3-phenylpropionyl-CoA + NADPH <=> 3-hydroxy-3-phenylpropionyl-CoA + NADP(+)  (intracellular)

331. MNXR22491_i
   H2O + (E)-cinnamoyl-CoA(4-) <=> 3-hydroxy-3-phenylpropionyl-CoA  (intracellular)

332. MNXR62092_i
   H(+) + NADH(2-) + 3-oxo-3-phenylpropionyl-CoA <=> 3-hydroxy-3-phenylpropionyl-CoA + NAD(+)  (intracellular)

333. RXN-13872
   NAD(+) <=> cyclic ADP-ribose: C15H20N5O13P2 + nicotinamide  (intracellular)

334. RXN-13873
   cyclic ADP-ribose: C15H20N5O13P2 + H2O <=> ADP-D-ribose + H(+)  (intracellular)

335. MNXR19817_i, EC 3.2.2.24
   ADP-D-ribosyl-(dinitrogen reductase) <=> a dinitrogen reductase + ADP-D-ribose  (intracellular)
   Genes: MetaCyc_GCM3_3053_MONOMER

336. MNXR26379_i, EC 1.17.1.4
   2 H(+) + NADH(2-) + urate <=> 9H-xanthine + H2O + NAD(+)  (intracellular)

337. 3-methyl-2-oxobutanoate:NAD+ oxidoreductase (CoA-mehtylpropanoylating), EC 1.2.1.25
   CoA + 3-methyl-2-oxobutanoate + NAD(+) <=> NADH(2-) + CO(2) + isobutyryl-CoA  (intracellular)

338. MNXR61463_i, EC 1.2.4.4
   H(+) + 3-methyl-2-oxobutanoate + an [apo BCAA dehydrogenase E2 protein] N6-lipoyl-L-lysine <=> an [apo BCAA dehydrogenase E2 protein] N6-S-[2-methylpropanoyl]dihydrolipoyl-L-lysine + CO(2)  (intracellular)

339. MNXR19382_i, EC 2.3.1.168
   isobutyryl-CoA + an [apo BCAA dehydrogenase E2 protein] N6-dihydrolipoyl-L-lysine <=> an [apo BCAA dehydrogenase E2 protein] N6-S-[2-methylpropanoyl]dihydrolipoyl-L-lysine + CoA  (intracellular)

340. MNXR22038_i
   H(+) + a reduced hydrogenase 3 + CO(2) <=> an oxidized hydrogenase 3 + formate  (intracellular)
   Genes: MetaCyc_GCM3_3718_MONOMER

341. MNXR62576_i
   2 H(+) + a reduced hydrogenase 3 <=> an oxidized hydrogenase 3 + H2  (intracellular)

342. hydrogen:ferredoxin oxidoreductase, EC 1.12.7.2, 1.12.99.-
   2 H(+) + reduced ferredoxin <=> oxidized ferredoxin + H2  (intracellular)

343. plastocyanin:ferredoxin oxidoreductase (light-dependent), EC 1.97.1.12
   reduced ferredoxin + an oxidized plastocyanin <=> oxidized ferredoxin + hnu + a reduced plastocyanin  (intracellular)

344. MNXR26753_i, EC 1.10.3.9
   2 plastoquinol-9 + dioxygen <=> 2 plastoquinone-9 + 2 H2O + 4 hnu  (intracellular)

345. Plastoquinol:oxidized-plastocyanin oxidoreductase, EC 1.10.9.1, 1.10.99.1
   2 H(+) + plastoquinol-9 + 2 an oxidized plastocyanin <=> 4 H(+) + plastoquinone-9 + 2 a reduced plastocyanin  (intracellular)

346. Ferredoxin:NADP+ oxidoreductase, EC 1.18.1.2
   H(+) + 2 reduced ferredoxin + NADP(+) <=> 2 oxidized ferredoxin + NADPH  (intracellular)
   Genes: MetaCyc_GCM3_122_MONOMER

347. MNXR37985_i
   H2O + 4-deoxy-4-formamido-α-L-arabinopyranosyl ditrans,octacis-undecaprenyl phosphate <=> 4-amino-4-deoxy-alpha-L-arabinopyranosyl ditrans,octacis-undecaprenyl phosphate + formate  (intracellular)

348. MNXR63857_i, EC 2.4.2.43
   2 4-amino-4-deoxy-alpha-L-arabinopyranosyl ditrans,octacis-undecaprenyl phosphate + Kdo2-lipid A(6-) <=> (beta-L-Ara4N)2-(KDO)2-lipid A(2-) + 2 ditrans,octacis-undecaprenyl phosphate  (intracellular)
   Genes: MetaCyc_GCM3_1131_MONOMER

349. UDP-N-acetyl-D-glucosamine:undecaprenyl-phosphate N-acetyl-D-glucosamine phosphotransferase, EC 2.7.8.33
   UDP-N-acetyl-alpha-D-glucosamine(2-) + ditrans,octacis-undecaprenyl phosphate <=> N-acetyl-D-glucosaminyldiphospho-ditrans,octacis-undecaprenol + UMP(2-)  (intracellular)
   Genes: MetaCyc_GCM3_178_MONOMER

350. MNXR14429_i, EC 3.1.3.2, 3.6.1.29, 3.6.1.5
   H(+) + 2 H(+) + UMP(2-) + 2 phosphate <=> UTP (3-) + 2 H2O  (intracellular)

351. MNXR24870_i, EC 2.7.7.59
   diphosphate(3-) + a uridylylated PII protein <=> a PII protein + UTP (3-)  (intracellular)
   Genes: MetaCyc_GCM3_2825_MONOMER

352. MNXR24364_i
   H2O + an oxidized flavodoxin + dUTP(3-) <=> UTP (3-) + a reduced flavodoxin  (intracellular)

353. RXN-13991
   a 7,8-dihydroxy-long-chain acyl-[acp]: + dioxygen + a reduced flavodoxin <=> 7-oxoheptanoyl-[acyl-carrier-protein]: + an n-alkanal + 2 H2O + an oxidized flavodoxin  (intracellular)

354. RXN-13834
   acyl-[acyl-carrier protein] + 2 a reduced flavodoxin + 3 dioxygen <=> a pimelyl-[acp] + an n-alkanal + 2 an oxidized flavodoxin + 3 H2O + H(+)  (intracellular)

355. MNXR21513_i, EC 3.1.1.85
   H(+) + a pimelyl-[acp] + methanol <=> a pimelyl-[acp] methyl ester + H2O  (intracellular)

356. MNXR21512_i, EC 1.3.1.10
   H(+) + an enoylpimelyl-[acp] methyl ester + NADPH <=> a pimelyl-[acp] methyl ester + NADP(+)  (intracellular)

357. MNXR64059_i, EC 1.1.1.100
   H(+) + a cis,cis-delta19,37-3-oxo-C56:2-[acp] + NADPH <=> a cis,cis-delta19,37-3-hydroxy-C56:2-[acp] + NADP(+)  (intracellular)
   Genes: MetaCyc_GCM3_1528_MONOMER

358. benzoyl-CoA,NADPH:oxygen oxidoreductase (3-hydroxylating), EC 1.14.13.58
   H(+) + benzoyl-CoA + dioxygen + NADPH <=> 3-hydroxybenzoyl-CoA(4-) + H2O + NADP(+)  (intracellular)

359. MNXR20711_i
   H(+) + 3-hydroxybenzoyl-CoA(4-) + dioxygen <=> CoA + 2,5-dihydroxybenzoate  (intracellular)

360. MNXR64051_i, EC 1.1.1.100
   H(+) + a cis-delta15-3-oxo-C34:1-[acp] + NADPH <=> a cis-delta15-3-hydroxyC34:1-[acp] + NADP(+)  (intracellular)
   Genes: MetaCyc_GCM3_1528_MONOMER

361. MNXR64039_i, EC 1.1.1.100
   H(+) + a cis-delta13-3-oxo-C32:1-[acp] + NADPH <=> a cis-delta13-3-hydroxyC32:1-[acp] + NADP(+)  (intracellular)
   Genes: MetaCyc_GCM3_1528_MONOMER

362. MNXR23888_i, EC 1.1.1.100
   H(+) + a 3-oxo-petroslinoyl-[acp] + NADPH <=> a (R)-3-hydroxypetroselinoyl-[acp] + NADP(+)  (intracellular)
   Genes: MetaCyc_GCM3_1528_MONOMER

363. MNXR23889_i, EC 4.2.1.-
   a petrosel-2-enoyl-[acp] + H2O <=> a (R)-3-hydroxypetroselinoyl-[acp]  (intracellular)

364. MNXR21506_i, EC 1.1.1.100
   H(+) + a 3-oxo-glutaryl-[acp] methyl ester + NADPH <=> a 3R-hydroxyglutaryl-[acp] methyl ester + NADP(+)  (intracellular)
   Genes: MetaCyc_GCM3_1528_MONOMER

365. MNXR21507_i, EC 4.2.1.59
   a 3R-hydroxyglutaryl-[acp] methyl ester <=> an enoylglutaryl-[acp] methyl ester + H2O  (intracellular)

366. MNXR21508_i, EC 1.3.1.10
   H(+) + an enoylglutaryl-[acp] methyl ester + NADPH <=> a glutaryl-[acp] methyl ester + NADP(+)  (intracellular)

367. MNXR37413_i, EC 2.3.1.41
   a 3-oxo-pimelyl-[acp] methyl ester + CO(2) + holo-[acyl-carrier protein] <=> a glutaryl-[acp] methyl ester + a malonyl-[acp]  (intracellular)

368. MNXR37316_i, EC 2.3.1.41
   a 3-oxo-cis-Δ9-hexadecenoyl-[acp] + CO(2) + holo-[acyl-carrier protein] <=> a cis-Δ7-tetradecenoyl-[acp] + a malonyl-[acp]  (intracellular)

369. MNXR20967_i, EC 1.3.1.10
   H(+) + a trans-Δ3-cis-Δ7-tetradecenoyl-[acp] + NADPH <=> a cis-Δ7-tetradecenoyl-[acp] + NADP(+)  (intracellular)

370. MNXR64079_i, EC 1.1.1.100
   H(+) + a cis,cis-delta17,29-3-oxo-C48:2-[acp] + NADPH <=> a cis,cis-delta17,29-3-hydroxyC48:2-[acp] + NADP(+)  (intracellular)
   Genes: MetaCyc_GCM3_1528_MONOMER

371. MNXR64035_i, EC 1.1.1.100
   H(+) + a cis-delta9-3-oxo-C28:1-[acp] + NADPH <=> a cis-delta9-3-hydroxyC28:1-[acp] + NADP(+)  (intracellular)
   Genes: MetaCyc_GCM3_1528_MONOMER

372. MNXR64021_i, EC 1.1.1.100
   H(+) + a cis-delta11-3-oxo-C30:1-[acp] + NADPH <=> a cis-delta11-3-hydroxyC30:1-[acp] + NADP(+)  (intracellular)
   Genes: MetaCyc_GCM3_1528_MONOMER

373. MNXR23882_i, EC 1.1.1.100
   H(+) + NADPH + a 3-oxo-palmitoyl-[acp] <=> an (R)-3-hydroxypalmitoyl-[acp] + NADP(+)  (intracellular)
   Genes: MetaCyc_GCM3_1528_MONOMER

374. MNXR20008_i, EC 4.2.1.59
   H2O + a trans hexadecenoyl-[acp] <=> an (R)-3-hydroxypalmitoyl-[acp]  (intracellular)

375. MNXR64043_i, EC 1.1.1.100
   H(+) + a cis-delta21-3-oxo-C40:1-[acp] + NADPH <=> a cis-delta21-3-hydroxyC40:1-[acp] + NADP(+)  (intracellular)
   Genes: MetaCyc_GCM3_1528_MONOMER

376. MNXR64012_i, EC 1.1.1.100
   H(+) + a cis-delta19-3-oxo-C38:1-[acp] + NADPH <=> a cis-delta19-3-hydroxyC38:1-[acp] + NADP(+)  (intracellular)
   Genes: MetaCyc_GCM3_1528_MONOMER

377. MNXR64031_i, EC 1.1.1.100
   H(+) + a cis,cis-delta13,25-3-oxo-C44:2-[acp] + NADPH <=> a cis,cis-delta13,25-3-hydroxyC44:2-[acp] + NADP(+)  (intracellular)
   Genes: MetaCyc_GCM3_1528_MONOMER

378. MNXR23892_i, EC 1.1.1.100
   H(+) + a 3-oxo-cis-vaccenoyl-[acp] + NADPH <=> a (R)-3-hydroxy-cis-vaccenoyl-[acp] + NADP(+)  (intracellular)
   Genes: MetaCyc_GCM3_1528_MONOMER

379. MNXR23893_i, EC 4.2.1.59
   a (R)-3-hydroxy-cis-vaccenoyl-[acp] <=> a cis-vaccen-2-enoyl-[acp] + H2O  (intracellular)

380. MNXR23894_i
   H(+) + a cis-vaccen-2-enoyl-[acp] + NADPH <=> a cis-vaccenoyl-[acp] + NADP(+)  (intracellular)

381. MNXR37890_i, EC 3.1.2.14
   H(+) + cis-vaccenate + holo-[acyl-carrier protein] <=> a cis-vaccenoyl-[acp] + H2O  (intracellular)

382. MNXR20965_i, EC 1.1.1.100
   H(+) + a 3-oxo-cis-Δ7-tetradecenoyl-[acp] + NADPH <=> a 3R-hydroxy cis Δ7-tetradecenoyl-[acp] + NADP(+)  (intracellular)
   Genes: MetaCyc_GCM3_1528_MONOMER

383. MNXR20966_i, EC 4.2.1.59
   a 3R-hydroxy cis Δ7-tetradecenoyl-[acp] <=> a trans-Δ3-cis-Δ7-tetradecenoyl-[acp] + H2O  (intracellular)

384. MNXR64091_i, EC 1.1.1.100
   H(+) + a cis,cis-delta19,31-3-oxo-C50:2-[acp] + NADPH <=> a cis,cis-delta19,31-3-hydroxyC50:2-[acp] + NADP(+)  (intracellular)
   Genes: MetaCyc_GCM3_1528_MONOMER

385. MNXR64085_i, EC 1.1.1.100
   H(+) + a cis,cis-delta11,29-3-oxo-C48:2-[acp] + NADPH <=> a cis,cis-delta11,29-3-hydroxy C48:2-[acp] + NADP(+)  (intracellular)
   Genes: MetaCyc_GCM3_1528_MONOMER

386. MNXR64074_i, EC 1.1.1.100
   H(+) + a cis,cis-delta21,39-3-oxo-C58:2-[acp] + NADPH <=> a cis,cis-delta21,39-3-hydroxyC58:2-[acp] + NADP(+)  (intracellular)
   Genes: MetaCyc_GCM3_1528_MONOMER

387. MNXR64040_i, EC 1.1.1.100
   H(+) + a cis,cis-delta7,19-3-oxo-C38:2-[acp] + NADPH <=> a cis,cis-delta7,19-3-hydroxyC38:2-[acp] + NADP(+)  (intracellular)
   Genes: MetaCyc_GCM3_1528_MONOMER

388. MNXR21510_i, EC 1.1.1.100
   H(+) + a 3-oxo-pimelyl-[acp] methyl ester + NADPH <=> a 3R-hydroxypimelyl-[acp] methyl ester + NADP(+)  (intracellular)
   Genes: MetaCyc_GCM3_1528_MONOMER

389. MNXR21511_i, EC 4.2.1.59
   a 3R-hydroxypimelyl-[acp] methyl ester <=> an enoylpimelyl-[acp] methyl ester + H2O  (intracellular)

390. MNXR19616_i, EC 1.1.1.100
   H(+) + NADPH + a 3-oxoacyl-[acp] <=> NADP(+) + a (3R)-3-hydroxyacyl-[acyl-carrier protein]  (intracellular)
   Genes: MetaCyc_GCM3_1528_MONOMER

391. MNXR19611_i, EC 4.2.1.59
   H2O + a trans-2-enoyl-[acyl-carrier protein] <=> a (3R)-3-hydroxyacyl-[acyl-carrier protein]  (intracellular)
   Genes: MetaCyc_GCM3_1434_MONOMER

392. MNXR64024_i, EC 1.1.1.100
   H(+) + a cis,cis-delta5,23-3-oxo-C42:2-[acp] + NADPH <=> a cis,cis-delta5,23-3-hydroxyC42:2-[acp] + NADP(+)  (intracellular)
   Genes: MetaCyc_GCM3_1528_MONOMER

393. MNXR64017_i, EC 1.1.1.100
   H(+) + a cis,cis-delta15,33-3-oxo-C52:2-[acp] + NADPH <=> a cis,cis-delta15,33-3-hydroxy C52:2-[acp] + NADP(+)  (intracellular)
   Genes: MetaCyc_GCM3_1528_MONOMER

394. MNXR64080_i, EC 1.1.1.100
   H(+) + a cis-delta5-3-oxo-C24:1-[acp] + NADPH <=> a cis-delta5-3-hydroxyC24:1-[acp] + NADP(+)  (intracellular)

395. MNXR64056_i, EC 1.1.1.100
   H(+) + a cis,cis-delta7,25-3-oxo-C44:2-[acp] + NADPH <=> a cis,cis-delta7,25-3-hydroxyC44:2-[acp] + NADP(+)  (intracellular)
   Genes: MetaCyc_GCM3_1528_MONOMER

396. MNXR62742_i, EC 1.1.1.100
   H(+) + NADPH + a 3-oxo-docosapentaenoyl [acp] <=> NADP(+) + 3R-hydroxy-docosapentaenoyl [acp]  (intracellular)

397. MNXR20969_i, EC 1.1.1.100
   H(+) + a 3-oxo-cis-Δ9-hexadecenoyl-[acp] + NADPH <=> a 3R-hydroxy cis Δ9-hexadecenoyl-[acp] + NADP(+)  (intracellular)

398. MNXR20970_i, EC 4.2.1.59
   a 3R-hydroxy cis Δ9-hexadecenoyl-[acp] <=> a trans-Δ3-cis-Δ9-hexadecenoyl-[acp] + H2O  (intracellular)

399. MNXR20971_i, EC 1.3.1.10
   H(+) + a trans-Δ3-cis-Δ9-hexadecenoyl-[acp] + NADPH <=> NADP(+) + a palmitoleoyl-[acp]  (intracellular)

400. MNXR37888_i, EC 3.1.2.14
   H2O + a palmitoleoyl-[acp] <=> H(+) + holo-[acyl-carrier protein] + palmitoleate  (intracellular)

401. RXN3O-1803
   a palmitoyl-[acp] + a malonyl-[acp] <=> a 3-oxo-stearoyl-[acp] + CO(2) + holo-[acyl-carrier protein]  (intracellular)

402. MNXR63775_i, EC 3.1.2.14
   H2O + a stearoyl-[acp] <=> H(+) + stearate + holo-[acyl-carrier protein]  (intracellular)

403. MNXR36778_i, EC 2.3.1.179
   a 3-oxo-cis-vaccenoyl-[acp] + CO(2) + holo-[acyl-carrier protein] <=> a palmitoleoyl-[acp] + a malonyl-[acp]  (intracellular)

404. MNXR47463_i, EC 2.3.1.41
   CO(2) + an acetoacetyl-[acp] + holo-[acyl-carrier protein] <=> acetyl-[acyl-carrier protein] + a malonyl-[acp]  (intracellular)
   Genes: MetaCyc_GCM3_1526_MONOMER or MetaCyc_GCM3_1530_MONOMER or MetaCyc_GCM3_2477_MONOMER

405. MNXR19386_i, EC 2.3.1.180
   CoA + CO(2) + an acetoacetyl-[acp] <=> acetyl-CoA(4-) + a malonyl-[acp]  (intracellular)
   Genes: MetaCyc_GCM3_1526_MONOMER or MetaCyc_GCM3_1530_MONOMER or MetaCyc_GCM3_2477_MONOMER

406. MNXR24531_i, EC 2.3.1.41
   CoA + CO(2) + a 3-oxo-behenoyl-[acp] <=> icosanoyl-CoA(4-) + a malonyl-[acp]  (intracellular)
   Genes: MetaCyc_GCM3_1526_MONOMER or MetaCyc_GCM3_1530_MONOMER or MetaCyc_GCM3_2477_MONOMER

407. MNXR37931_i
   a cis-Δ3-decenoyl-[acp] + a malonyl-[acp] <=> a 3-oxo-cis-Δ5-dodecenoyl-[acp] + CO(2) + holo-[acyl-carrier protein]  (intracellular)
   Genes: MetaCyc_GCM3_1526_MONOMER or MetaCyc_GCM3_1530_MONOMER or MetaCyc_GCM3_2477_MONOMER

408. MNXR62641_i, EC 2.5.1.3
   2 H(+) + 2-Methyl-4-amino-5-hydroxymethylpyrimidine diphosphate + (R,Z)- 2-(2-carboxy-4-methylthiazol-5(2H)-ylidene)ethyl phosphate <=> diphosphate(3-) + CO(2) + thiamine(1+) monophosphate(2-)  (intracellular)
   Genes: MetaCyc_GCM3_271_MONOMER

409. MNXR62640_i, EC 2.5.1.3
   2 H(+) + 2-Methyl-4-amino-5-hydroxymethylpyrimidine diphosphate + 2-(2-carboxy-4-methylthiazol-5-yl)ethyl phosphate <=> diphosphate(3-) + CO(2) + thiamine(1+) monophosphate(2-)  (intracellular)
   Genes: MetaCyc_GCM3_271_MONOMER

410. 4-(phosphonooxy)threonine:NAD oxidoreductase, EC 1.1.1.262
   NADH(2-) + 3-ammonio-2-oxopropyl phosphate(1-) + CO(2) <=> 4-(phosphonooxy)-L-threonine + NAD(+)  (intracellular)
   Genes: MetaCyc_GCM3_2988_MONOMER

411. MNXR37190_i, EC 1.1.1.17
   H(+) + NADH(2-) + beta-D-fructofuranose 6-phosphate(2-) <=> NAD(+) + D-mannitol 1-phosphate  (intracellular)
   Genes: MetaCyc_GCM3_3706_MONOMER

412. MNXR22914_i, EC 1.1.1.1
   H(+) + NADH(2-) + 3-methylthiopropanal <=> 3-methylthiopropanol + NAD(+)  (intracellular)
   Genes: MetaCyc_GCM3_307_MONOMER or MetaCyc_GCM3_1096_MONOMER or MetaCyc_GCM3_1993_MONOMER or MetaCyc_GCM3_2250_MONOMER or MetaCyc_GCM3_2347_MONOMER or MetaCyc_GCM3_3700_MONOMER

413. Secondary_alcohol:NAD+ oxidoreductase, EC 1.1.1.1, 1.1.1.-
   H(+) + NADH(2-) + ketone <=> a secondary alcohol + NAD(+)  (intracellular)
   Genes: MetaCyc_GCM3_307_MONOMER or MetaCyc_GCM3_1096_MONOMER or MetaCyc_GCM3_1993_MONOMER or MetaCyc_GCM3_2250_MONOMER or MetaCyc_GCM3_2347_MONOMER or MetaCyc_GCM3_3700_MONOMER

414. MNXR21100_i, EC 1.1.1.1
   H(+) + NADH(2-) + 3-methoxy-4-hydroxyphenylglycolaldehyde <=> 3-methoxy-4-hydroxyphenylglycol + NAD(+)  (intracellular)
   Genes: MetaCyc_GCM3_307_MONOMER or MetaCyc_GCM3_1096_MONOMER or MetaCyc_GCM3_1993_MONOMER or MetaCyc_GCM3_2250_MONOMER or MetaCyc_GCM3_2347_MONOMER or MetaCyc_GCM3_3700_MONOMER

415. RXN66-478
   phytol + NAD(+) <=> phytenal: C20H38O + NADH(2-) + H(+)  (intracellular)
   Genes: MetaCyc_GCM3_307_MONOMER or MetaCyc_GCM3_1096_MONOMER or MetaCyc_GCM3_1993_MONOMER or MetaCyc_GCM3_2250_MONOMER or MetaCyc_GCM3_2347_MONOMER or MetaCyc_GCM3_3700_MONOMER

416. 3-Methylbutanol:NAD(P) oxidoreductase, EC 1.1.1.1, 1.1.1.265
   H(+) + NADH(2-) + 3-methylbutanal <=> isoamylol + NAD(+)  (intracellular)
   Genes: MetaCyc_GCM3_307_MONOMER or MetaCyc_GCM3_1096_MONOMER or MetaCyc_GCM3_1993_MONOMER or MetaCyc_GCM3_2250_MONOMER or MetaCyc_GCM3_2347_MONOMER or MetaCyc_GCM3_3700_MONOMER

417. MNXR22689_i, EC 1.1.1.1
   H(+) + NADH(2-) + 3-indoleglycolaldehyde <=> NAD(+) + indole-3-glycol  (intracellular)
   Genes: MetaCyc_GCM3_307_MONOMER or MetaCyc_GCM3_1096_MONOMER or MetaCyc_GCM3_1993_MONOMER or MetaCyc_GCM3_2250_MONOMER or MetaCyc_GCM3_2347_MONOMER or MetaCyc_GCM3_3700_MONOMER

418. MNXR22890_i, EC 1.1.1.1
   H(+) + NADH(2-) + isobutyraldehyde <=> isobutanol + NAD(+)  (intracellular)
   Genes: MetaCyc_GCM3_307_MONOMER or MetaCyc_GCM3_1096_MONOMER or MetaCyc_GCM3_1993_MONOMER or MetaCyc_GCM3_2250_MONOMER or MetaCyc_GCM3_2347_MONOMER or MetaCyc_GCM3_3700_MONOMER

419. MNXR22908_i, EC 1.1.1.1
   H(+) + NADH(2-) + 2-methylbutanal <=> 2-methylbutan-1-ol + NAD(+)  (intracellular)
   Genes: MetaCyc_GCM3_307_MONOMER or MetaCyc_GCM3_1096_MONOMER or MetaCyc_GCM3_1993_MONOMER or MetaCyc_GCM3_2250_MONOMER or MetaCyc_GCM3_2347_MONOMER or MetaCyc_GCM3_3700_MONOMER

420. MNXR21032_i, EC 1.1.1.1
   H(+) + NADH(2-) + (5-hydroxyindol-3-yl)acetaldehyde <=> NAD(+) + 5-hydroxytryptophol  (intracellular)
   Genes: MetaCyc_GCM3_307_MONOMER or MetaCyc_GCM3_1096_MONOMER or MetaCyc_GCM3_1993_MONOMER or MetaCyc_GCM3_2250_MONOMER or MetaCyc_GCM3_2347_MONOMER or MetaCyc_GCM3_3700_MONOMER

421. MNXR22241_i, EC 1.2.1.36
   H(+) + NADH(2-) + retinoate + a cellular-retinol-binding protein <=> an all-trans retinal-[cellular-retinol-binding-protein] + H2O + NAD(+)  (intracellular)
   Genes: MetaCyc_GCM3_2645_MONOMER

422. mannitol:NAD+ 1-oxidoreductase, EC 1.1.1.255
   H(+) + NADH(2-) + D-mannopyranose <=> D-mannitol + NAD(+)  (intracellular)
   Genes: MetaCyc_GCM3_3695_MONOMER

423. MNXR20535_i, EC 1.1.1.67
   H(+) + NADH(2-) + keto-D-fructose <=> D-mannitol + NAD(+)  (intracellular)
   Genes: MetaCyc_GCM3_3695_MONOMER

424. MNXR23934_i, EC 1.3.1.9
   H(+) + NADH(2-) + a trans-octadec-2-enoyl-[acp] <=> a stearoyl-[acp] + NAD(+)  (intracellular)

425. MNXR22345_i, EC 1.1.1.35
   H(+) + NADH(2-) + 3-[(3aS,4S,5R,7aS)-5-hydroxy-7a-methyl-1-oxo-octahydro-1H-inden-4-yl]-3-oxopropanoyl-CoA <=> NAD(+) + 3-[(3aS,4S,5R,7aS)-5-hydroxy-7a-methyl-1-oxo-octahydro-1H-inden-4-yl]-3-hydroxypropanoyl-CoA  (intracellular)

426. MNXR22344_i, EC 4.2.1.-
   H2O + (2E)-3-[(3aS,4S,5R,7aS)-5-hydroxy-7a-methyl-1-oxo-octahydro-1H-inden-4-yl]prop-2-enoyl-CoA <=> 3-[(3aS,4S,5R,7aS)-5-hydroxy-7a-methyl-1-oxo-octahydro-1H-inden-4-yl]-3-hydroxypropanoyl-CoA  (intracellular)

427. MNXR61444_i, EC 1.1.1.211, 1.1.1.35
   H(+) + NADH(2-) + 3-oxo-fatty acyl-CoA(4-) <=> a (3S)-3-hydroxyacyl-CoA + NAD(+)  (intracellular)
   Genes: MetaCyc_GCM3_2487_MONOMER

428. MNXR20609_i, EC 5.1.2.3
   a (3R)-3-hydroxyacyl-CoA <=> a (3S)-3-hydroxyacyl-CoA  (intracellular)
   Genes: MetaCyc_GCM3_2487_MONOMER

429. MNXR20333_i, EC 4.2.1.17, 4.2.1.74
   H2O + a trans-2-enoyl-CoA <=> a (3S)-3-hydroxyacyl-CoA  (intracellular)
   Genes: MetaCyc_GCM3_2487_MONOMER

430. MNXR22555_i, EC 1.2.1.3
   H2O + D-glyceraldehyde 3-phosphate + NAD(+) <=> 2 H(+) + NADH(2-) + 3-phospho-D-glycerate  (intracellular)
   Genes: MetaCyc_GCM3_1457_MONOMER

431. MNXR9877_i, EC 3.6.1.18, 3.6.1.22, 3.6.1.9
   2 H(+) + AMP + NMNH <=> NADH(2-) + H2O  (intracellular)
   Genes: MetaCyc_GCM3_274_MONOMER or MetaCyc_GCM3_1064_MONOMER

432. MNXR62675_i, EC 1.2.1.-
   H(+) + NADH(2-) + propanoyl-CoA <=> CoA + NAD(+) + propanal  (intracellular)

433. MNXR64215_i, EC 1.1.1.-
   H2O + 2 NAD(+) + UDP-N-acetyl-alpha-D-mannosamine <=> 3 H(+) + 2 NADH(2-) + UDP-N-acetyl-beta-D-mannosaminouronate  (intracellular)
   Genes: MetaCyc_GCM3_181_MONOMER

434. MNXR56888_i, EC 2.4.1.180
   H(+) + UDP + beta-D-ManNAcA-(1->4)-alpha-D-GlcNAc-1-diphospho-ditrans,octacis-undecaprenol <=> N-acetyl-D-glucosaminyldiphospho-ditrans,octacis-undecaprenol + UDP-N-acetyl-beta-D-mannosaminouronate  (intracellular)
   Genes: MetaCyc_GCM3_189_MONOMER

435. MNXR62331_i, EC 1.2.1.27
   H(+) + NADH(2-) + bicarbonate + propanoyl-CoA <=> CoA + H2O + NAD(+) + (S)-methylmalonate semialdehyde  (intracellular)

436. RXN-14056
   (R)-methylmalonate-semialdehyde <=> (S)-methylmalonate semialdehyde  (intracellular)

437. MNXR37199_i, EC 1.1.1.18
   H(+) + NADH(2-) + 2D-2,3,5/4,6-pentahydroxycyclohexanone <=> myo-inositol + NAD(+)  (intracellular)
   Genes: MetaCyc_GCM3_3575_MONOMER

438. fluoroacetaldehyde:NAD+ oxidoreductase, EC 1.2.1.69
   H2O + fluoroacetaldehyde + NAD(+) <=> 2 H(+) + NADH(2-) + fluoroacetate  (intracellular)

439. MNXR22552_i, EC 1.1.1.-
   NADH(2-) + CO(2) + D-ribulose 5-phosphate(2-) <=> 6-phosphonatooxy-D-gluconate + NAD(+)  (intracellular)

440. MNXR61938_i, EC 6.5.1.2
   DNA + NAD(+) + (deoxynucleotides)(m) <=> AMP + beta-nicotinamide D-ribonucleotide + (deoxynucleotides)(m)  (intracellular)
   Genes: MetaCyc_GCM3_2542_MONOMER

441. MNXR61937_i, EC 6.5.1.1
   diphosphate(3-) + AMP + deoxyribonucleotide <=> deoxyribonucleotide + ATP + (deoxynucleotides)(m)  (intracellular)
   Genes: MetaCyc_GCM3_2542_MONOMER

442. MNXR24001_i, EC 1.2.1.3
   H2O + NAD(+) + 3-dimethylsulfoniopropionaldehyde <=> 2 H(+) + NADH(2-) + S,S-dimethyl-beta-propiothetin  (intracellular)
   Genes: MetaCyc_GCM3_1457_MONOMER

443. MNXR62414_i, EC 1.2.1.3
   2 H(+) + NADH(2-) + (2-trans-6-trans)-farnesoate <=> (2E,6E)-farnesal + H2O + NAD(+)  (intracellular)
   Genes: MetaCyc_GCM3_1457_MONOMER

444. RXN66-479
   phytenal: C20H38O + NAD(+) + H2O <=> phytenate: C20H37O2 + NADH(2-) + 2 H(+)  (intracellular)

445. MNXR64148_i, EC 1.2.1.-
   H2O + fatty aldehyde + NAD(+) <=> 2 H(+) + NADH(2-) + a straight chain 2,3,4-saturated fatty acid  (intracellular)

446. MNXR64149_i, EC 6.2.1.-
   diphosphate(3-) + AMP + a straight chain 2,3,4-saturated fatty acyl CoA <=> CoA + ATP + a straight chain 2,3,4-saturated fatty acid  (intracellular)
   Genes: MetaCyc_GCM3_2054_MONOMER or MetaCyc_GCM3_2891_MONOMER

447. MNXR23091_i, EC 1.2.1.-
   2 H2O + L-1-piperideine-6-carboxylate + NAD(+) <=> H(+) + NADH(2-) + L-2-aminoadipate  (intracellular)

448. MNXR61473_i, EC 1.8.1.4
   H(+) + NADH(2-) + a [lipoyl-carrier protein] N6-lipoyl-L-lysine <=> a [lipoyl-carrier protein] N6-dihydrolipoyl-L-lysine + NAD(+)  (intracellular)
   Genes: MetaCyc_GCM3_2898_MONOMER

449. MNXR22917_i, EC 1.8.1.4
   H(+) + NADH(2-) + a [2-oxoglutarate dehydrogenase E2 protein] N6-lipoyl-L-lysine <=> a [2-oxoglutarate dehydrogenase E2 protein] N6-dihydrolipoyl-L-lysine + NAD(+)  (intracellular)
   Genes: MetaCyc_GCM3_1217_MONOMER

450. MNXR24110_i, EC 1.8.1.4
   H(+) + NADH(2-) + a [pyruvate dehydrogenase E2 protein] N6-lipoyl-L-lysine <=> a [pyruvate dehydrogenase E2 protein] N6-dihydrolipoyl-L-lysine + NAD(+)  (intracellular)

451. MNXR24111_i, EC 2.3.1.12
   CoA + a [pyruvate dehydrogenase E2 protein] N6-S-acetyldihydrolipoyl-L-lysine <=> a [pyruvate dehydrogenase E2 protein] N6-dihydrolipoyl-L-lysine + acetyl-CoA(4-)  (intracellular)

452. MNXR61851_i, EC 2.3.1.9
   CoA + acetoacetyl-CoA <=> 2 acetyl-CoA(4-)  (intracellular)

453. MNXR21332_i, EC 2.3.1.16
   CoA + 4-hydroxybenzoyl-acetyl-CoA <=> acetyl-CoA(4-) + 4-hydroxybenzoyl-CoA(4-)  (intracellular)
   Genes: MetaCyc_GCM3_2890_MONOMER

454. MNXR63113_i, EC 2.3.1.16
   CoA + 3-oxodecanoyl-CoA <=> acetyl-CoA(4-) + octanoyl-CoA(4-)  (intracellular)
   Genes: MetaCyc_GCM3_2890_MONOMER

455. MNXR22325_i, EC 2.3.1.16
   CoA + 3,22-dioxochol-4-en-24-oyl-CoA <=> acetyl-CoA(4-) + 3-oxo-23,24-bisnorchol-4-en-22-oyl-CoA  (intracellular)
   Genes: MetaCyc_GCM3_2890_MONOMER

456. MNXR62627_i, EC 2.3.1.16
   CoA + 3-oxohexanoyl-CoA <=> acetyl-CoA(4-) + butanoyl-CoA  (intracellular)
   Genes: MetaCyc_GCM3_2890_MONOMER

457. MNXR61995_i, EC 2.3.1.16
   CoA + 3-oxo-fatty acyl-CoA(4-) <=> acetyl-CoA(4-) + a 2,3,4-saturated fatty acyl CoA  (intracellular)
   Genes: MetaCyc_GCM3_2890_MONOMER

458. TDPFUCACTRANS-RXN.c, EC 2.3.1.-, 2.3.1.210
   H(+) + CoA + dTDP-4-acetamido-4,6-dideoxy-D-galactose <=> dTDP-4-amino-4,6-dideoxy-D-galactose + acetyl-CoA(4-)  (intracellular)
   Genes: MetaCyc_GCM3_184_MONOMER

459. MNXR1597_i, EC 2.3.1.57, 2.6.1.29
   H(+) + CoA + N(1)-acetylsperminium(3+) <=> acetyl-CoA(4-) + spermine(4+)  (intracellular)
   Genes: MetaCyc_GCM3_2764_MONOMER

460. MNXR20296_i, EC 2.3.1.57
   H(+) + CoA + Aliphatic-N-Acetyl-Diamines <=> an aliphatic α,ω-diamine + acetyl-CoA(4-)  (intracellular)
   Genes: MetaCyc_GCM3_2764_MONOMER

461. MNXR4886_i, EC 2.3.1.57
   H(+) + CoA + N(1)-acetylspermidine <=> spermidine(3+) + acetyl-CoA(4-)  (intracellular)

462. MNXR22346_i, EC 3.1.2.-
   H2O + 3-[(3aS,4S,5R,7aS)-5-hydroxy-7a-methyl-1-oxo-octahydro-1H-inden-4-yl]-3-oxopropanoyl-CoA <=> H(+) + 3-[(3aS,4S,5R,7aS)-5-hydroxy-7a-methyl-1-oxo-octahydro-1H-indene-4-carboxylate + acetyl-CoA(4-)  (intracellular)

463. MNXR63875_i, EC 6.4.1.2
   a biotinylated [BCCP dimer] + malonyl-CoA <=> a carboxylated-biotinylated [BCCP dimer] + acetyl-CoA(4-)  (intracellular)
   Genes: MetaCyc_GCM3_2462_MONOMER

464. MNXR61852_i, EC 6.4.1.2
   H(+) + ADP + phosphate + malonyl-CoA <=> acetyl-CoA(4-) + ATP + bicarbonate  (intracellular)
   Genes: MetaCyc_GCM3_302_MONOMER or MetaCyc_GCM3_303_MONOMER or MetaCyc_GCM3_2462_MONOMER

465. MNXR61623_i, EC 2.8.3.9
   acetoacetate + butanoyl-CoA <=> butyrate + acetoacetyl-CoA  (intracellular)

466. MNXR2041_i, EC 6.2.1.2, 6.2.1.3
   diphosphate(3-) + AMP + octanoyl-CoA(4-) <=> CoA + ATP + octanoate  (intracellular)
   Genes: MetaCyc_GCM3_2054_MONOMER or MetaCyc_GCM3_2891_MONOMER

467. MNXR22918_i, EC 1.8.1.4
   H(+) + NADH(2-) + an [apo BCAA dehydrogenase E2 protein] N6-lipoyl-L-lysine <=> an [apo BCAA dehydrogenase E2 protein] N6-dihydrolipoyl-L-lysine + NAD(+)  (intracellular)

468. Dihydrolipoamide:NAD+ oxidoreductase, EC 1.8.1.4
   H(+) + NADH(2-) + lipoamide <=> (R)-dihydrolipoamide + NAD(+)  (intracellular)
   Genes: MetaCyc_GCM3_2898_MONOMER

469. RXN66-480
   phytenate: C20H37O2 + ATP + CoA <=> phytenoyl-CoA: C41H68N7O17P3S + AMP + diphosphate(3-)  (intracellular)
   Genes: MetaCyc_GCM3_2054_MONOMER or MetaCyc_GCM3_2891_MONOMER

470. MNXR55353_i, EC 6.2.1.3
   diphosphate(3-) + (Z)-15-tetracosenoyl-CoA + AMP <=> CoA + ATP + nervonate  (intracellular)
   Genes: MetaCyc_GCM3_2054_MONOMER or MetaCyc_GCM3_2891_MONOMER

471. RXN66-484
   pristanate + CoA + ATP <=> pristanoyl-CoA + diphosphate(3-) + AMP  (intracellular)
   Genes: MetaCyc_GCM3_2054_MONOMER or MetaCyc_GCM3_2891_MONOMER

472. MNXR1994_i, EC 6.2.1.3
   caprate + CoA + ATP <=> diphosphate(3-) + AMP + decanoyl-CoA  (intracellular)
   Genes: MetaCyc_GCM3_2054_MONOMER or MetaCyc_GCM3_2891_MONOMER

473. MNXR2010_i, EC 6.2.1.3
   diphosphate(3-) + AMP + oleoyl-CoA(4-) <=> CoA + ATP + oleate  (intracellular)
   Genes: MetaCyc_GCM3_2054_MONOMER or MetaCyc_GCM3_2891_MONOMER

474. MNXR22988_i, EC 6.2.1.3
   diphosphate(3-) + AMP + acyl-CoA <=> CoA + ATP + oleate  (intracellular)
   Genes: MetaCyc_GCM3_2054_MONOMER or MetaCyc_GCM3_2891_MONOMER

475. MNXR22237_i, EC 3.1.1.1
   H2O + an all-trans-retinyl ester <=> oleate + all-trans-retinol  (intracellular)
   Genes: MetaCyc_GCM3_1862_MONOMER or MetaCyc_GCM3_3521_MONOMER

476. MNXR62726_i, EC 6.2.1.3
   diphosphate(3-) + AMP + eicosapentaenoyl-CoA <=> CoA + all-cis-5,8,11,14,17-icosapentaenoate + ATP  (intracellular)
   Genes: MetaCyc_GCM3_2054_MONOMER or MetaCyc_GCM3_2891_MONOMER

477. MNXR64146_i, EC 6.2.1.-
   diphosphate(3-) + AMP + a (R)-2-hydroxy straight chain 2,3,4-saturated fatty acyl CoA <=> CoA + ATP + a (R)-2-hydroxy straight chain 2,3,4-saturated fatty acid  (intracellular)

478. MNXR62670_i, EC 6.2.1.3
   2 H(+) + 3-oxocholest-4-en-26-oate + CoA + ATP <=> diphosphate(3-) + AMP + 3-oxocholest-4-en-26-oyl-CoA  (intracellular)
   Genes: MetaCyc_GCM3_2054_MONOMER or MetaCyc_GCM3_2891_MONOMER

479. MNXR55347_i, EC 6.2.1.3
   diphosphate(3-) + AMP + α-linolenoyl-CoA <=> CoA + ATP + alpha-linolenate  (intracellular)
   Genes: MetaCyc_GCM3_2054_MONOMER or MetaCyc_GCM3_2891_MONOMER

480. MNXR22341_i, EC 6.2.1.3
   diphosphate(3-) + AMP + 3-[(3aS,4S,7aS)-7a-methyl-1,5-dioxo-octahydro-1H-inden-4-yl]propanoyl-CoA <=> CoA + ATP + 9,17-dioxo-1,2,3,4,10,19-hexanorandrostan-5-oate  (intracellular)
   Genes: MetaCyc_GCM3_2054_MONOMER or MetaCyc_GCM3_2891_MONOMER

481. MNXR64141_i, EC 6.2.1.-
   diphosphate(3-) + AMP + a 3-methyl-branched 2,3,4-saturated fatty acyl-CoA <=> CoA + ATP + a 3-methyl-branched 2,3,4-saturated fatty acid  (intracellular)
   Genes: MetaCyc_GCM3_2054_MONOMER or MetaCyc_GCM3_2891_MONOMER

482. MNXR2015_i, EC 6.2.1.3
   diphosphate(3-) + AMP + linoleoyl-CoA(4-) <=> CoA + linoleate + ATP  (intracellular)
   Genes: MetaCyc_GCM3_2054_MONOMER or MetaCyc_GCM3_2891_MONOMER

483. RXN66-483
   a 2-methyl branched 2,3,4-saturated fatty acid: + CoA + ATP <=> a 2-methyl branched 2,3,4-saturated fatty acyl-CoA: + diphosphate(3-) + AMP  (intracellular)
   Genes: MetaCyc_GCM3_2054_MONOMER or MetaCyc_GCM3_2891_MONOMER

484. MNXR23959_i
   ATP + an NRPS containing a [peptidyl-carrier-protein] domain + L-phenylalanine <=> diphosphate(3-) + D-phenylalanyl-[NRPS-pcp] + AMP  (intracellular)
   Genes: MetaCyc_GCM3_479_MONOMER

485. MNXR3900_i, EC 3.6.1.-
   H2O + dATP <=> H(+) + diphosphate(3-) + dAMP  (intracellular)
   Genes: MetaCyc_GCM3_2118_MONOMER

486. MNXR20434_i, EC 2.7.7.42
   ATP + a glutamine synthase <=> diphosphate(3-) + adenylyl-glutamine synthase  (intracellular)
   Genes: MetaCyc_GCM3_454_MONOMER

487. MNXR24844_i, EC 2.7.7.72
   ATP + a tRNA precursor + 2 CTP(3-) <=> 3 diphosphate(3-) + a tRNA containing a 3' CCA end  (intracellular)
   Genes: MetaCyc_GCM3_451_MONOMER

488. MNXR63935_i, EC 2.5.1.75
   Dimethylallyl diphosphate + polynucleotide <=> diphosphate(3-) + a tRNA containing N6-dimethylallyladenosine  (intracellular)
   Genes: MetaCyc_GCM3_3220_MONOMER

489. diphosphate phosphohydrolase, EC 3.6.1.1
   H(+) + 2 phosphate <=> diphosphate(3-) + H2O  (intracellular)
   Genes: MetaCyc_GCM3_3194_MONOMER